Sulfur cycle - Micromonospora profundi
KEGG pathway mprn01320
Organism: Micromonospora profundi (Prokaryotes > Bacteria > Actinomycetota > Micromonospora)
The steps and any description are KEGG's general ones. This genome's genes are matched to them by orthology.
Only part of this genome's gene assignments is listed here.
Class: Pathway map

## Assimilatory sulfate reduction, sulfate => H2S (module M00176, partly present)
Step 1: Sulfate => Adenylyl sulfate. ATP + Sulfate <=> Diphosphate + Adenylyl sulfate (R00529, EC 2.7.7.4). Catalysed by sulfate adenylyltransferase subunit 1: Q3V37_03185; sulfate adenylyltransferase subunit 2: cysD (Q3V37_03190); sulfate adenylyltransferase: cysC (Q3V37_11080).
Step 2: Adenylyl sulfate => 3'-Phosphoadenylyl sulfate. Reaction R00509.
Step 3: 3'-Phosphoadenylyl sulfate => Sulfite. Thioredoxin + 3'-Phosphoadenylyl sulfate <=> Thioredoxin disulfide + Sulfite + Adenosine 3',5'-bisphosphate (R02021, EC 1.8.4.8). Catalysed by phosphoadenosine phosphosulfate reductase: Q3V37_11715.
Step 4: Sulfite => Hydrogen sulfide. Hydrogen sulfide + 6 Oxidized ferredoxin + 3 H2O <=> Sulfite + 6 Reduced ferredoxin + 6 H+ (R00859, EC 1.8.7.1). Catalysed by sulfite reductase (ferredoxin): Q3V37_11705.

## Further reactions
Hydrogen sulfide => L-Cysteine. O-Acetyl-L-serine + Hydrogen sulfide <=> L-Cysteine + Acetate (R00897, EC 2.5.1.47). Catalysed by cysteine synthase: Q3V37_05435.

## Other genes on the map
Q3V37_18105: DoxX family protein [K16937; EC 1.8.5.2]
Q3V37_22625: DoxX family membrane protein [K16937; EC 1.8.5.2]
